76123.5 (emmamglass/PATHGENN): Pentose and glucuronate interconversions
Organism: Hoylesella enoeca
5 reactions and 4 genes.
The model file names no subsystems; reactions are grouped by the subsystem or pathway that their identifiers have in BiGG, VMH, KEGG or MetaCyc, so a group may be only a fragment of its pathway.
Identifiers like peo:AS203_11415 are KEGG genes, often of other species, which seem to stand in for this genome's matching genes.

1. CTP:D-ribitol-5-phosphate cytidylyltransferase (rxn02089_c), EC 2.7.7.40
   Ribitol 5-phosphate + CTP <-> CDP-ribitol + PPi  (cytosol)
   Genes: peo:AS203_11415

2. 5-Dehydro-4-deoxy-D-glucuronate ketol-isomerase (rxn03043_c), EC 5.3.1.17
   5-Dehydro-4-deoxy-D-glucuronate <-> 2,5-Diketo-3-deoxy-D-gluconate  (cytosol)
   Genes: peo:AS203_10885

3. 2-Dehydro-3-deoxy-D-gluconate:NAD+ 5-oxidoreductase (rxn01124_c), EC 1.1.1.125, 1.1.1.127
   NAD + 2-keto-3-deoxygluconate <-> 2,5-Diketo-3-deoxy-D-gluconate + NADH + H+  (cytosol)
   Genes: ful:C4N20_11160

4. L-ribulose-5-phosphate 4-epimerase (rxn04082_c), EC 5.1.3.4
   L-ribulose-5-phosphate <-> D-Xylulose5-phosphate  (cytosol)
   Genes: myr:MYRA21_3191

5. UTP:alpha-D-glucose-1-phosphate uridylyltransferase (rxn00213_c), EC 2.7.7.9
   UTP + Glucose-1-phosphate -> PPi + UDP-glucose  (cytosol)